Cardiolipin Biosynthesis CL(16:1(11Z)/20:1(11Z)/16:1(11Z)/20:1(13Z)) (SMP0011921, PW012779)

Organism: Saccharomyces cerevisiae
Category: Metabolic

Summary:
The biosynthesis of cardiolipin (CL) begins in the endoplasmic reticulum. Glycerone phosphate interacts with an NADPH resulting in the release of NADP and glycerol 3-phosphate. Glycerol 3-phosphate reacts with glycerol-3-phosphate O-acyltransferase resulting in the release of 1-acyl-sn-glycerol 3-phosphate (lysophosphatidic acid or LysoPA). The resulting compound reacts with an acyl-CoA via lysophosphatidate acyltransferase, resulting in the release of a phosphatidic acid (PA or 1,2-diacyl-sn-glycerol 3-phosphate). Phosphatidic acid is transported to the mitochondrial outer membrane. Once in, it gets transported into the mitochondrial inner membrane. The phosphatidic acid reacts with cytidine triphosphate through a phosphatidate cytidyltransferase resulting in the release of a CDP-diacylglycerol (CDP-DG). The resulting compound reacts with a glycerol 3-phosphate through a CDP-diacylglycerol-glycerol-3-phosphate 3-phosphatidyltransferase resulting in the release of cytidine monophosphate and phosphatidylglycerophosphate (PGP). PGP reacts with phosphatidylglycerophosphatase GEP4 resulting in the release of phosphatidylglycerol (PG). PG reacts with a CDP-DG through a cardiolipin synthase resulting in the release of CL and cytidine monophosphate. Cardiolipin remodelling begins with the removal of an acyl chain to form 1-monolysocardiolipin (1-MLCL) via the lipase Cld1p. This is followed by the enzyme Taz1p transferring an acyl chain from a phospholipid (e.g. phosphatidylcholine) to reform cardiolipin.

Proteins:
Glycerol-3-phosphate O-acyltransferase 2 (GPT2, P36148); Glycerol-3-phosphate O-acyltransferase 1 (SCT1, P32784); acyl-CoA:lyso-phospholipid acyltransferase (ALE1, Q08548); Probable 1-acyl-sn-glycerol-3-phosphate acyltransferase (SLC1, P33333); Lipase 4 (TGL4, P36165); Lysophosphatidic acid:oleoyl-CoA acyltransferase 1 (LOA1, Q06508); Lipase 5 (TGL5, Q12043); CDP-diacylglycerol--glycerol-3-phosphate 3-phosphatidyltransferase (PGS1, P25578); Phosphatidate cytidylyltransferase, mitochondrial (TAM41, P53230); Phosphatidylglycerophosphatase GEP4, mitochondrial (GEP4, P38812); Protein UPS1, mitochondrial (UPS1, Q05776); Mitochondrial distribution and morphology protein 34 (MDM34, P53083); Phosphatidate cytidylyltransferase (CDS1, P38221); Mitochondrial distribution and morphology protein 35 (MDM35, O60200); Maintenance of mitochondrial morphology protein 1 (MMM1, P41800); Mitochondrial distribution and morphology protein 10 (MDM10, P18409); Mitochondrial distribution and morphology protein 12 (MDM12, Q92328); Cardiolipin synthase (CMP-forming) (CRD1, Q07560); lipase Cldp1 (CENPK1137D_3078, N1P9W4); transacylase Taz1p (CENPK1137D_1833, N1NWI7)

Metabolites:
(2E)-Hexadecenoyl-CoA; 1-MLCL(0:0/16:0/16:0/16:0); 1-palmitoylglycerol 3-phosphate; 2-MLCL(16:0/16:0/16:0/0:0); CDP-DG(16:1(11Z)/20:1(11Z)); CDP-DG(16:1(11Z)/20:1(13Z)); CL(16:1(11Z)/20:1(11Z)/16:1(11Z)/20:1(13Z)); Coenzyme A; Cytidine monophosphate; Cytidine triphosphate; Glycerol 3-phosphate; Glycerone phosphate; Hydrogen Ion; NADP; NADPH; PA(16:1(11Z)/20:1(11Z)); PG(16:1(11Z)/20:1(11Z)); PGP(16:1(11Z)/20:1(11Z)); Palmityl-CoA; Phosphate; Pyrophosphate; Water

Reactions:
1. Hydrogen Ion + Glycerone phosphate + NADPH => NADP + Glycerol 3-phosphate
2. (2E)-Hexadecenoyl-CoA + Glycerol 3-phosphate => Coenzyme A + 1-palmitoylglycerol 3-phosphate; catalyst: Glycerol-3-phosphate O-acyltransferase (GPT2, SCT1)
3. Palmityl-CoA + 1-palmitoylglycerol 3-phosphate => Coenzyme A + PA(16:1(11Z)/20:1(11Z)); catalyst: oleoyl-CoA: lysophosphatidate acyltransferase (LOA1, ALE1, TGL4, SLC1, TGL5)
4. Transport: PA(16:1(11Z)/20:1(11Z)) [Mitochondrial Outer Membrane] => PA(16:1(11Z)/20:1(11Z)) [Inner Membrane]; transporter: Ups1/Mdm35p heterodimer (UPS1, MDM35)
5. Transport: PA(16:1(11Z)/20:1(11Z)) [Endoplasmic Reticulum] => PA(16:1(11Z)/20:1(11Z)) [Mitochondrial Outer Membrane]; transporter: ERMES COMPLEX (MMM1, MDM12, MDM10, MDM34)
6. Cytidine triphosphate + Hydrogen Ion + PA(16:1(11Z)/20:1(11Z)) => CDP-DG(16:1(11Z)/20:1(11Z)) + Pyrophosphate; catalyst: Phosphatidate cytidylyltransferase (CDS1, TAM41); EC 2.7.7.41
7. CDP-DG(16:1(11Z)/20:1(11Z)) + Glycerol 3-phosphate => Cytidine monophosphate + PGP(16:1(11Z)/20:1(11Z)) + Hydrogen Ion; catalyst: CDP-diacylglycerol--glycerol-3-phosphate 3-phosphatidyltransferase (PGS1); EC 2.7.8.5
8. Water + PGP(16:1(11Z)/20:1(11Z)) => PG(16:1(11Z)/20:1(11Z)) + Phosphate; catalyst: Phosphatidylglycerophosphatase GEP4, mitochondrial (GEP4); EC 3.1.3.27
9. PG(16:1(11Z)/20:1(11Z)) + CDP-DG(16:1(11Z)/20:1(13Z)) => Cytidine monophosphate + Hydrogen Ion + CL(16:1(11Z)/20:1(11Z)/16:1(11Z)/20:1(13Z)); catalyst: Cardiolipin synthase (CMP-forming) (CRD1); EC 2.7.8.41
10. CL(16:1(11Z)/20:1(11Z)/16:1(11Z)/20:1(13Z)) => CL(16:1(11Z)/20:1(11Z)/16:1(11Z)/20:1(13Z)) (the change is not specified)
11. CL(16:1(11Z)/20:1(11Z)/16:1(11Z)/20:1(13Z)) => 1-MLCL(0:0/16:0/16:0/16:0); catalyst: lipase Cldp1 (CENPK1137D_3078)
12. 1-MLCL(0:0/16:0/16:0/16:0) => 2-MLCL(16:0/16:0/16:0/0:0)
13. 2-MLCL(16:0/16:0/16:0/0:0) => 2-MLCL(16:0/16:0/16:0/0:0) (the change is not specified)
14. 2-MLCL(16:0/16:0/16:0/0:0) => CL(16:1(11Z)/20:1(11Z)/16:1(11Z)/20:1(13Z)); catalyst: transacylase Taz1p (CENPK1137D_1833)

References:
PMID 24184646